Path2Models BMID000000141794: Zeatin biosynthesis
Organism: Halanaerobium sp. (strain sapolanicus)
1 reaction and 1 gene.
The model assigns no subsystems; reactions are grouped by the KEGG pathway of their KEGG reaction, so a group may be only a fragment of its pathway. Arrows are two-way because the pipeline did not curate directions.

1. delta2-isopentenyl-diphosphate:tRNA isopentenyltransferase, EC 2.5.1.75, 2.5.1.8
   Dimethylallyl diphosphate + polynucleotide ⇌ diphosphate(3-) + tRNA containing 6-isopentenyladenosine  (intracellular)
   Genes: Halsa_1253